Valine, leucine and isoleucine biosynthesis in Intestinibacter bartlettii
Subsystem of 261299.0 (lanl/friendlyNets), a genome-scale metabolic model of Intestinibacter bartlettii. It holds 12 reactions and 8 genes.
The model file names no subsystems; reactions are grouped by the subsystem or pathway that their identifiers have in BiGG, VMH, KEGG or MetaCyc, so a group may be only a fragment of its pathway.

reaction | equation | compartment | EC | gene rule | PMID
acetyl-CoA:3-methyl-2-oxobutanoate C-acetyltransferase (thioester-hydrolysing, carboxymethyl-forming) | H2O + Acetyl-CoA + 3-Methyl-2-oxobutanoate → 2-Isopropylmalate + CoA + H+ | cytosol | 2.3.3.13, 4.1.3.12 | UWO80723.1 | -
2-Isopropylmalate hydro-lyase | 2-Isopropylmalate ⇌ H2O + 2-Isopropylmaleate | cytosol | 4.2.1.33 | (UWO80721.1 and UWO80722.1) or UWO80722.1 or UWO80721.1 | -
3-Isopropylmalate hydro-lyase | 3-Isopropylmalate ⇌ 2-Isopropylmaleate + H2O | cytosol | 4.2.1.33 | (UWO80721.1 and UWO80722.1) or UWO80722.1 or UWO80721.1 | -
(R)-2,3-Dihydroxy-3-methylpentanoate:NADP+ oxidoreductase (isomerizing) | 2,3-Dihydroxy-3-methylvalerate + NADP ⇌ (R)-3-Hydroxy-3-methyl-2-oxopentanoate + NADPH + H+ | cytosol | 1.1.1.86 | UWO80071.1 | -
3-Isopropylmalate:NAD+ oxidoreductase | NAD + 3-Isopropylmalate ⇌ 2-isopropyl-3-oxosuccinate + NADH + H+ | cytosol | 1.1.1.85 | UWO80720.1 | -
2-Oxo-4-methyl-3-carboxypentanoate decarboxylation | H+ + 2-isopropyl-3-oxosuccinate → 4MOP + CO2 | cytosol | - | - | -
(R)-2,3-Dihydroxy-3-methylpentanoate hydro-lyase | 2,3-Dihydroxy-3-methylvalerate → 3MOP + H2O | cytosol | 4.2.1.9 | UWO81602.1 | -
(2R,3S)-3-methylmalate:NAD+ oxidoreductase | NADH + CO2 + 2-Oxobutyrate ⇌ D-erythro-3-Methylmalate + NAD | cytosol | 1.1.1.85 | UWO80720.1 | -
(R)-2,3-Dihydroxy-3-methylbutanoate:NADP+ oxidoreductase (isomerizing) | NADP + 2,3-Dihydroxy-isovalerate ⇌ 2-Oxo-3-hydroxyisovalerate + NADPH + H+ | cytosol | 1.1.1.86 | UWO80071.1 | -
L-Valine:pyruvate aminotransferase | L-Alanine + 3-Methyl-2-oxobutanoate → Pyruvate + L-Valine | cytosol | 2.6.1.66 | - | -
pyruvate:2-oxobutanoate acetaldehydetransferase (decarboxylating) | Pyruvate + H+ + 2-Oxobutyrate → 2-Aceto-2-hydroxybutanoate + CO2 | cytosol | 2.2.1.6 | UWO80070.1 or UWO82294.1 | -
(S)-2-Aceto-2-hydroxybutanoate:NADP+ oxidoreductase (isomerizing) | 2-Aceto-2-hydroxybutanoate → (R)-3-Hydroxy-3-methyl-2-oxopentanoate | cytosol | 1.1.1.86, 5.4.99.3 | - | -

Genes: UWO80723.1, UWO80071.1, UWO80721.1, UWO80722.1, UWO80720.1, UWO81602.1, UWO80070.1, UWO82294.1